72759.16 (emmamglass/PATHGENN): Xylene degradation
Organism: Staphylococcus aureus
3 reactions and 3 genes.
The model file names no subsystems; reactions are grouped by the subsystem or pathway that their identifiers have in BiGG, VMH, KEGG or MetaCyc, so a group may be only a fragment of its pathway.
Gene identifiers with a prefix, such as sau:SAS044, appear to be sequence matches in KEGG and can belong to other species.

1. 2-Hydroxy-5-Methyl-Cis,Cis-Muconate 2-Oxo-5-Methyl-Cis-Muconate Isomerase (rxn03690_c), EC 5.3.2.-
   2-Hydroxy-5-methyl-cis,cis-muconate ⇌ 2-Oxo-5-methyl-cis-muconate  (cytosol)
   Genes: sau:SAS044

2. 4-Methylcatechol:oxygen 2,3-oxidoreductase(decyclizing) (rxn03607_c), EC 1.13.11.2
   4-Methylcatechol + O2 → 2-Hydroxy-5-methyl-cis,cis-muconic semialdehyde + H+  (cytosol)
   Genes: sau:SA1037 or sau:SA2310

3. 3-Methylcatechol:oxygen 2,3-oxidoreductase(decyclizing) (rxn02861_c), EC 1.13.11.2
   3-Methylcatechol + O2 → 2-Hydroxy-6-oxo-hept-2,4-dienoate + H+  (cytosol)
   Genes: sau:SA1037 or sau:SA2310